Benzoate degradation - Halomonas sp. RT37
KEGG pathway hart00362
Organism: Halomonas sp. RT37
Genes are placed on KEGG's reference pathway by orthology. The organism may not use every step.
Only part of this genome's gene assignments is listed here.
Class: Metabolism > Xenobiotics biodegradation and metabolism

## Reactions
* 3-Oxoadipyl-CoA => Succinyl-CoA + Acetyl-CoA. Succinyl-CoA + Acetyl-CoA <=> CoA + 3-Oxoadipyl-CoA (R00829, EC 2.3.1.16, 2.3.1.174). Catalysed by acetyl-CoA acyltransferase: fadA (NFG58_14755); 3-oxoadipyl-CoA thiolase: pcaF (NFG58_02235).
* 3,4-Dihydroxybenzoate => 3-Carboxy-cis,cis-muconate. 3,4-Dihydroxybenzoate + Oxygen <=> 3-Carboxy-cis,cis-muconate (R01631, EC 1.13.11.3). Catalysed by protocatechuate 3,4-dioxygenase, beta subunit: pcaH (NFG58_02260).
* 4-Hydroxybenzoate <=> 3,4-Dihydroxybenzoate. 4-Hydroxybenzoate + Oxygen + NADPH + H+ <=> 3,4-Dihydroxybenzoate + NADP+ + H2O (R01298, EC 1.14.13.2). Catalysed by p-hydroxybenzoate 3-monooxygenase: pobA (NFG58_18295).
* 3-Hydroxypimeloyl-CoA => 3-Oxopimeloyl-CoA. 3-Hydroxypimeloyl-CoA + NAD+ <=> 3-Oxopimeloyl-CoA + NADH + H+ (R05305, EC 1.1.1.35). Catalysed by 3-hydroxyacyl-CoA dehydrogenase / enoyl-CoA hydratase / 3-hydroxybutyryl-CoA epimerase / enoyl-CoA isomerase: fadB (NFG58_14760).
* 3-Oxopimeloyl-CoA => Glutaryl-CoA. 3-Oxopimeloyl-CoA + CoA <=> Glutaryl-CoA + Acetyl-CoA (R05586, EC 2.3.1.16). Catalysed by acetyl-CoA acyltransferase: fadA.
* Crotonoyl-CoA => (S)-3-Hydroxybutanoyl-CoA. (S)-3-Hydroxybutanoyl-CoA <=> Crotonoyl-CoA + H2O (R03026, EC 4.2.1.17). Catalysed by 3-hydroxyacyl-CoA dehydrogenase / enoyl-CoA hydratase / 3-hydroxybutyryl-CoA epimerase / enoyl-CoA isomerase: fadB.
* Acetoacetyl-CoA => Acetyl-CoA. 2 Acetyl-CoA <=> CoA + Acetoacetyl-CoA (R00238, EC 2.3.1.16). Catalysed by acetyl-CoA acyltransferase: fadA.
* Benzoate => (1R,6S)-1,6-Dihydroxycyclohexa-2,4-diene-1-carboxylate. Benzoate + NADH + H+ + Oxygen <=> (1R,6S)-1,6-Dihydroxycyclohexa-2,4-diene-1-carboxylate + NAD+ (R05621, EC 1.14.12.10). Catalysed by benzoate/toluate 1,2-dioxygenase subunit beta: benB (NFG58_02300).
* Benzoate => (1R,6S)-1,6-Dihydroxycyclohexa-2,4-diene-1-carboxylate. Benzoate + NADPH + H+ + Oxygen <=> (1R,6S)-1,6-Dihydroxycyclohexa-2,4-diene-1-carboxylate + NADP+ (R05622, EC 1.14.12.10). Catalysed by benzoate/toluate 1,2-dioxygenase subunit beta: benB.
